# 2-Oxocarboxylic acid metabolism - Candidatus Brocadia pituitae
KEGG pathway bpit01210
Organism: Candidatus Brocadia pituitae (Prokaryotes > Bacteria > Planctomycetota > Brocadia)
The steps and any description are KEGG's general ones. This genome's genes are matched to them by orthology.
Class: Pathway map

[Valine/isoleucine biosynthesis, pyruvate => valine / 2-oxobutanoate => isoleucine (module M00019, complete in this genome)]
Step 1: Pyruvate => (S)-2-Acetolactate. (S)-2-Acetolactate + CO2 <=> 2 Pyruvate (R00226, EC 2.2.1.6). Catalysed by acetolactate synthase I/II/III large subunit: BPIT_04420; acetolactate synthase I/III small subunit: BPIT_05740.
Step 2: (S)-2-Acetolactate <=> 3-Hydroxy-3-methyl-2-oxobutanoic acid (R05071, EC 1.1.1.86). Catalysed by ketol-acid reductoisomerase: BPIT_05750.
Step 3: 3-Hydroxy-3-methyl-2-oxobutanoic acid => (R)-2,3-Dihydroxy-3-methylbutanoate. (R)-2,3-Dihydroxy-3-methylbutanoate + NADP+ <=> 3-Hydroxy-3-methyl-2-oxobutanoic acid + NADPH + H+ (R04440, EC 1.1.1.86). Catalysed by ketol-acid reductoisomerase: BPIT_05750.
- Alternative to steps 2-3: (S)-2-Acetolactate => (R)-2,3-Dihydroxy-3-methylbutanoate. (R)-2,3-Dihydroxy-3-methylbutanoate + NADP+ <=> (S)-2-Acetolactate + NADPH + H+ (R04439, EC 1.1.1.86). Catalysed by ketol-acid reductoisomerase: BPIT_05750.
Step 4: (R)-2,3-Dihydroxy-3-methylbutanoate => 3-Methyl-2-oxobutanoic acid. (R)-2,3-Dihydroxy-3-methylbutanoate <=> 3-Methyl-2-oxobutanoic acid + H2O (R04441, EC 4.2.1.9). Catalysed by dihydroxy-acid dehydratase: BPIT_00460.
Step 5: 3-Methyl-2-oxobutanoic acid <=> L-Valine. L-Valine + 2-Oxoglutarate <=> 3-Methyl-2-oxobutanoic acid + L-Glutamate (R01214, EC 2.6.1.42). Catalysed by branched-chain amino acid aminotransferase: BPIT_33120, BPIT_34320.
Step 6: New starting compound: 2-Oxobutanoate => (S)-2-Aceto-2-hydroxybutanoate. Pyruvate + 2-Oxobutanoate <=> (S)-2-Aceto-2-hydroxybutanoate + CO2 (R08648, EC 2.2.1.6). Catalysed by acetolactate synthase I/II/III large subunit: BPIT_04420; acetolactate synthase I/III small subunit: BPIT_05740.
Step 7: (S)-2-Aceto-2-hydroxybutanoate <=> (R)-3-Hydroxy-3-methyl-2-oxopentanoate (R05069, EC 1.1.1.86). Catalysed by ketol-acid reductoisomerase: BPIT_05750.
Step 8: (R)-3-Hydroxy-3-methyl-2-oxopentanoate => (R)-2,3-Dihydroxy-3-methylpentanoate. (R)-2,3-Dihydroxy-3-methylpentanoate + NADP+ <=> (R)-3-Hydroxy-3-methyl-2-oxopentanoate + NADPH + H+ (R05068, EC 1.1.1.86). Catalysed by ketol-acid reductoisomerase: BPIT_05750.
Step 9: (R)-2,3-Dihydroxy-3-methylpentanoate => (S)-3-Methyl-2-oxopentanoic acid. (R)-2,3-Dihydroxy-3-methylpentanoate <=> (S)-3-Methyl-2-oxopentanoic acid + H2O (R05070, EC 4.2.1.9). Catalysed by dihydroxy-acid dehydratase: BPIT_00460.
Step 10: (S)-3-Methyl-2-oxopentanoic acid <=> L-Isoleucine. L-Isoleucine + 2-Oxoglutarate <=> (S)-3-Methyl-2-oxopentanoic acid + L-Glutamate (R02199, EC 2.6.1.42). Catalysed by branched-chain amino acid aminotransferase: BPIT_33120, BPIT_34320.

[Citrate cycle, first carbon oxidation, oxaloacetate => 2-oxoglutarate (module M00010, complete in this genome)]
Step 1: Oxaloacetate + Acetyl-CoA => Citrate. Citrate + CoA <=> Acetyl-CoA + H2O + Oxaloacetate (R00351, EC 2.3.3.3). Catalysed by citrate (Re)-synthase: BPIT_29110.
Step 2: Citrate => Isocitrate. Citrate <=> cis-Aconitate + H2O (R01325, EC 4.2.1.3). Catalysed by aconitate hydratase: BPIT_07360. Then: Isocitrate <=> cis-Aconitate + H2O (R01900, EC 4.2.1.3). Catalysed by aconitate hydratase: BPIT_07360. Alternatively: Citrate <=> Isocitrate (R01324, EC 4.2.1.3). Catalysed by aconitate hydratase: BPIT_07360.
Step 3: Isocitrate => 2-Oxoglutarate. Isocitrate + NADP+ <=> Oxalosuccinate + NADPH + H+ (R01899, EC 1.1.1.42). Catalysed by isocitrate dehydrogenase: BPIT_29460. Then: Oxalosuccinate <=> 2-Oxoglutarate + CO2 (R00268, EC 1.1.1.42). Catalysed by isocitrate dehydrogenase: BPIT_29460. Alternatively: Isocitrate + NADP+ <=> 2-Oxoglutarate + CO2 + NADPH + H+ (R00267, EC 1.1.1.42). Catalysed by isocitrate dehydrogenase: BPIT_29460.

[Ornithine biosynthesis, glutamate => ornithine (module M00028, complete in this genome)]
Step 1: L-Glutamate => N-Acetyl-L-glutamate. Acetyl-CoA + L-Glutamate <=> CoA + N-Acetyl-L-glutamate (R00259, EC 2.3.1.1). Catalysed by amino-acid N-acetyltransferase: BPIT_17280; glutamate N-acetyltransferase / amino-acid N-acetyltransferase: BPIT_06460.
Step 2: N-Acetyl-L-glutamate => N-Acetyl-L-glutamate 5-phosphate. ATP + N-Acetyl-L-glutamate <=> ADP + N-Acetyl-L-glutamate 5-phosphate (R02649, EC 2.7.2.8). Catalysed by acetylglutamate kinase: BPIT_22160.
Step 3: N-Acetyl-L-glutamate 5-phosphate => N-Acetyl-L-glutamate 5-semialdehyde. N-Acetyl-L-glutamate 5-semialdehyde + Orthophosphate + NADP+ <=> N-Acetyl-L-glutamate 5-phosphate + NADPH + H+ (R03443, EC 1.2.1.38). Catalysed by N-acetyl-gamma-glutamyl-phosphate reductase: BPIT_04100.
Step 4: N-Acetyl-L-glutamate 5-semialdehyde => N-Acetylornithine. N-Acetylornithine + 2-Oxoglutarate <=> N-Acetyl-L-glutamate 5-semialdehyde + L-Glutamate (R02283, EC 2.6.1.11). Catalysed by acetylornithine/N-succinyldiaminopimelate aminotransferase: BPIT_22170.
Step 5: N-Acetylornithine => L-Ornithine. N-Acetylornithine + L-Glutamate <=> L-Ornithine + N-Acetyl-L-glutamate (R02282, EC 2.3.1.35). Catalysed by glutamate N-acetyltransferase / amino-acid N-acetyltransferase: BPIT_06460.

[Leucine biosynthesis, 2-oxoisovalerate => 2-oxoisocaproate (module M00432, complete in this genome)]
Step 1: 3-Methyl-2-oxobutanoic acid + Acetyl-CoA => alpha-Isopropylmalate. alpha-Isopropylmalate + CoA <=> Acetyl-CoA + 3-Methyl-2-oxobutanoic acid + H2O (R01213, EC 2.3.3.13). Catalysed by 2-isopropylmalate synthase: BPIT_07110, BPIT_19550.
Step 2: alpha-Isopropylmalate => (2R,3S)-3-Isopropylmalate. alpha-Isopropylmalate <=> 2-Isopropylmaleate + H2O (R03968, EC 4.2.1.33). Catalysed by 3-isopropylmalate/(R)-2-methylmalate dehydratase large subunit: BPIT_27140; 3-isopropylmalate/(R)-2-methylmalate dehydratase small subunit: BPIT_27160. Then: (2R,3S)-3-Isopropylmalate <=> 2-Isopropylmaleate + H2O (R04001, EC 4.2.1.33). Catalysed by 3-isopropylmalate/(R)-2-methylmalate dehydratase large subunit: BPIT_27140; 3-isopropylmalate/(R)-2-methylmalate dehydratase small subunit: BPIT_27160.
Step 3: (2R,3S)-3-Isopropylmalate => 4-Methyl-2-oxopentanoate. (2R,3S)-3-Isopropylmalate + NAD+ <=> (2S)-2-Isopropyl-3-oxosuccinate + NADH + H+ (R04426, EC 1.1.1.85). Catalysed by 3-isopropylmalate dehydrogenase: BPIT_17490. Then: 4-Methyl-2-oxopentanoate + CO2 <=> (2S)-2-Isopropyl-3-oxosuccinate (R01652). Non-enzymatic.

[Pyruvate oxidation, pyruvate => acetyl-CoA (module M00307, complete in this genome)]
Step 1: Pyruvate + Thiamin diphosphate => 2-(alpha-Hydroxyethyl)thiamine diphosphate. Pyruvate + Thiamin diphosphate <=> 2-(alpha-Hydroxyethyl)thiamine diphosphate + CO2 (R00014, EC 1.2.4.1, 2.2.1.6). Catalysed by pyruvate dehydrogenase E1 component subunit beta: BPIT_11790; acetolactate synthase I/II/III large subunit: BPIT_04420; acetolactate synthase I/III small subunit: BPIT_05740.
Step 2: 2-(alpha-Hydroxyethyl)thiamine diphosphate + Enzyme N6-(lipoyl)lysine <=> [Dihydrolipoyllysine-residue acetyltransferase] S-acetyldihydrolipoyllysine + Thiamin diphosphate (R03270, EC 1.2.4.1). Catalysed by pyruvate dehydrogenase E1 component subunit beta: BPIT_11790.
Step 3: [Dihydrolipoyllysine-residue acetyltransferase] S-acetyldihydrolipoyllysine => Acetyl-CoA + Enzyme N6-(dihydrolipoyl)lysine. Reaction R02569. No gene is listed for this step.
- Alternative to steps 1-3: Pyruvate => Acetyl-CoA. Pyruvate + CoA + NAD+ <=> Acetyl-CoA + CO2 + NADH + H+ (R00209, EC 1.2.1.104). Catalysed by pyruvate dehydrogenase E1 component subunit beta: BPIT_11790; dihydrolipoyl dehydrogenase: BPIT_18890. Alternatively: 2 Reduced ferredoxin + Acetyl-CoA + CO2 + 2 H+ <=> 2 Oxidized ferredoxin + Pyruvate + CoA (R01196, EC 1.2.7.1, 1.2.7.11). Catalysed by 2-oxoglutarate/2-oxoacid ferredoxin oxidoreductase subunit alpha: BPIT_02530, BPIT_26230, BPIT_31240; 2-oxoglutarate/2-oxoacid ferredoxin oxidoreductase subunit beta: BPIT_02520, BPIT_26220, BPIT_31230; pyruvate-ferredoxin/flavodoxin oxidoreductase: BPIT_27800. Alternatively: Pyruvate + CoA + Oxidized flavodoxin <=> Acetyl-CoA + CO2 + Reduced flavodoxin (R10866, EC 1.2.8.1). Catalysed by pyruvate-ferredoxin/flavodoxin oxidoreductase: BPIT_27800.
Step 4: Enzyme N6-(dihydrolipoyl)lysine => Enzyme N6-(lipoyl)lysine. Enzyme N6-(dihydrolipoyl)lysine + NAD+ <=> Enzyme N6-(lipoyl)lysine + NADH + H+ (R07618, EC 1.8.1.4). Catalysed by dihydrolipoyl dehydrogenase: BPIT_18890.

[Isoleucine biosynthesis, pyruvate => 2-oxobutanoate (module M00535, partly present)]
Step 1: Pyruvate => (R)-2-Methylmalate. Reaction R07399. No gene is listed for this step.
Step 2: (R)-2-Methylmalate => 2-Methylmaleate. (R)-2-Methylmalate <=> 2-Methylmaleate + H2O (R03896, EC 4.2.1.35). Catalysed by 3-isopropylmalate/(R)-2-methylmalate dehydratase large subunit: BPIT_27140; 3-isopropylmalate/(R)-2-methylmalate dehydratase small subunit: BPIT_27160.
Step 3: 2-Methylmaleate => D-erythro-3-Methylmalate. 2-Methylmaleate + H2O <=> D-erythro-3-Methylmalate (R03898, EC 4.2.1.35). Catalysed by 3-isopropylmalate/(R)-2-methylmalate dehydratase large subunit: BPIT_27140; 3-isopropylmalate/(R)-2-methylmalate dehydratase small subunit: BPIT_27160.
Step 4: D-erythro-3-Methylmalate => 2-Oxobutanoate. 2-Oxobutanoate + CO2 + NADH + H+ <=> D-erythro-3-Methylmalate + NAD+ (R00994, EC 1.1.1.85). Catalysed by 3-isopropylmalate dehydrogenase: BPIT_17490.

[Further reactions]
- L-Aspartate => 4-Phospho-L-aspartate. ATP + L-Aspartate <=> ADP + 4-Phospho-L-aspartate (R00480, EC 2.7.2.4). Catalysed by aspartate kinase: BPIT_16280.
- 4-Phospho-L-aspartate => L-Aspartate 4-semialdehyde. L-Aspartate 4-semialdehyde + Orthophosphate + NADP+ <=> 4-Phospho-L-aspartate + NADPH + H+ (R02291, EC 1.2.1.11). Catalysed by aspartate-semialdehyde dehydrogenase: BPIT_27630.
- Links 2-Oxoglutarate + L-Phenylalanine and L-Glutamate + Phenylpyruvate. L-Phenylalanine + 2-Oxoglutarate <=> Phenylpyruvate + L-Glutamate (R00694, EC 2.6.1.1). Catalysed by aspartate aminotransferase: BPIT_18060, BPIT_35600.
- Links 2-Oxoglutarate + L-Tyrosine and L-Glutamate + 3-(4-Hydroxyphenyl)pyruvate. L-Tyrosine + 2-Oxoglutarate <=> 3-(4-Hydroxyphenyl)pyruvate + L-Glutamate (R00734, EC 2.6.1.1). Catalysed by aspartate aminotransferase: BPIT_18060, BPIT_35600.
- 2-Oxoglutarate => Succinyl-CoA. 2 Reduced ferredoxin + Succinyl-CoA + CO2 + 2 H+ <=> 2 Oxidized ferredoxin + 2-Oxoglutarate + CoA (R01197, EC 1.2.7.11, 1.2.7.3). Catalysed by 2-oxoglutarate/2-oxoacid ferredoxin oxidoreductase subunit alpha: BPIT_02530, BPIT_26230, BPIT_31240; 2-oxoglutarate/2-oxoacid ferredoxin oxidoreductase subunit beta: BPIT_02520, BPIT_26220, BPIT_31230; 2-oxoglutarate ferredoxin oxidoreductase subunit delta: BPIT_02540, BPIT_31250; 2-oxoglutarate ferredoxin oxidoreductase subunit gamma: BPIT_02510, BPIT_30450.
- 2-Oxoglutarate => Succinyl-CoA. 2-Oxoglutarate + CoA + NAD+ <=> Succinyl-CoA + CO2 + NADH + H+ (R08549, EC 1.2.1.105). Catalysed by dihydrolipoyl dehydrogenase: BPIT_18890.
- 2-Oxoadipate => Glutaryl-CoA. 2-Oxoadipate + CoA + NAD+ <=> Glutaryl-CoA + CO2 + NADH + H+ (R01933, EC 1.2.1.-). Catalysed by dihydrolipoyl dehydrogenase: BPIT_18890.
- 3-Methyl-2-oxobutanoic acid => 2-Methylpropanoyl-CoA. 3-Methyl-2-oxobutanoic acid + CoA + NAD+ <=> 2-Methylpropanoyl-CoA + CO2 + NADH + H+ (R01210, EC 1.2.1.25). Catalysed by dihydrolipoyl dehydrogenase: BPIT_18890; 2-oxoisovalerate dehydrogenase E2 component (dihydrolipoyl transacylase): BPIT_09320.
- 2-Oxobutanoate <=> (S)-2-Aminobutanoate. (S)-2-Aminobutanoate + 2-Oxoglutarate <=> 2-Oxobutanoate + L-Glutamate (R10991, EC 2.6.1.42). Catalysed by branched-chain amino acid aminotransferase: BPIT_33120, BPIT_34320.
- (S)-3-Methyl-2-oxopentanoic acid => (S)-2-Methylbutanoyl-CoA. (S)-3-Methyl-2-oxopentanoic acid + CoA + NAD+ <=> (S)-2-Methylbutanoyl-CoA + CO2 + NADH + H+ (R03171, EC 1.2.1.25). Catalysed by dihydrolipoyl dehydrogenase: BPIT_18890; 2-oxoisovalerate dehydrogenase E2 component (dihydrolipoyl transacylase): BPIT_09320.
- Oxaloacetate <=> L-Aspartate. L-Aspartate + 2-Oxoglutarate <=> Oxaloacetate + L-Glutamate (R00355, EC 2.6.1.1). Catalysed by aspartate aminotransferase: BPIT_18060, BPIT_35600.
- alpha-Isopropylmalate => (2R,3S)-3-Isopropylmalate. (2R,3S)-3-Isopropylmalate <=> alpha-Isopropylmalate (R10170, EC 4.2.1.33). Catalysed by 3-isopropylmalate/(R)-2-methylmalate dehydratase large subunit: BPIT_27140; 3-isopropylmalate/(R)-2-methylmalate dehydratase small subunit: BPIT_27160.
- (2R,3S)-3-Isopropylmalate => 4-Methyl-2-oxopentanoate. (2R,3S)-3-Isopropylmalate + NAD+ <=> 4-Methyl-2-oxopentanoate + CO2 + NADH + H+ (R10052, EC 1.1.1.85). Catalysed by 3-isopropylmalate dehydrogenase: BPIT_17490.
- 4-Methyl-2-oxopentanoate <=> L-Leucine. L-Leucine + 2-Oxoglutarate <=> 4-Methyl-2-oxopentanoate + L-Glutamate (R01090, EC 2.6.1.42). Catalysed by branched-chain amino acid aminotransferase: BPIT_33120, BPIT_34320.
- 4-Methyl-2-oxopentanoate => 3-Methylbutanoyl-CoA. 4-Methyl-2-oxopentanoate + CoA + NAD+ <=> 3-Methylbutanoyl-CoA + CO2 + NADH + H+ (R01651, EC 1.2.1.25). Catalysed by dihydrolipoyl dehydrogenase: BPIT_18890; 2-oxoisovalerate dehydrogenase E2 component (dihydrolipoyl transacylase): BPIT_09320.
- 2-(2'-Methylthio)ethylmalic acid <=> 3-(2'-Methylthio)ethylmalic acid (R08620, EC 4.2.1.170). Catalysed by 3-isopropylmalate/(R)-2-methylmalate dehydratase large subunit: BPIT_27140.
- Links 2-Oxo-5-methylthiopentanoic acid and Homomethionine. 2-Oxo-5-methylthiopentanoic acid + L-Amino acid <=> Homomethionine + 2-Oxo acid (R08622, EC 2.6.1.-). Catalysed by branched-chain amino acid aminotransferase: BPIT_33120, BPIT_34320.
- 2-(3'-Methylthio)propylmalic acid <=> 3-(3'-Methylthio)propylmalic acid (R08624, EC 4.2.1.170). Catalysed by 3-isopropylmalate/(R)-2-methylmalate dehydratase large subunit: BPIT_27140.
- Links 2-Oxo-6-methylthiohexanoic acid and Dihomomethionine. 2-Oxo-6-methylthiohexanoic acid + L-Amino acid <=> Dihomomethionine + 2-Oxo acid (R08626, EC 2.6.1.-). Catalysed by branched-chain amino acid aminotransferase: BPIT_33120, BPIT_34320.
- 2-(4'-Methylthio)butylmalic acid <=> 3-(4'-Methylthio)butylmalic acid (R08628, EC 4.2.1.170). Catalysed by 3-isopropylmalate/(R)-2-methylmalate dehydratase large subunit: BPIT_27140.
- 2-(5'-Methylthio)pentylmalic acid <=> 3-(5'-Methylthio)pentylmalic acid (R08634, EC 4.2.1.170). Catalysed by 3-isopropylmalate/(R)-2-methylmalate dehydratase large subunit: BPIT_27140.
- 2-(6'-Methylthio)hexylmalic acid <=> 3-(6'-Methylthio)hexylmalic acid (R08641, EC 4.2.1.170). Catalysed by 3-isopropylmalate/(R)-2-methylmalate dehydratase large subunit: BPIT_27140.
- 2-(7'-Methylthio)heptylmalic acid <=> 3-(7'-Methylthio)heptylmalic acid (R08645, EC 4.2.1.170). Catalysed by 3-isopropylmalate/(R)-2-methylmalate dehydratase large subunit: BPIT_27140.

[Modules complete in this genome]
- Valine/isoleucine biosynthesis, pyruvate => valine / 2-oxobutanoate => isoleucine (M00019)
- Ornithine biosynthesis, glutamate => ornithine (M00028)
- Citrate cycle, first carbon oxidation, oxaloacetate => 2-oxoglutarate (M00010)
- Citrate cycle, second carbon oxidation, 2-oxoglutarate => oxaloacetate (M00011)
- Leucine biosynthesis, 2-oxoisovalerate => 2-oxoisocaproate (M00432)
- Pyruvate oxidation, pyruvate => acetyl-CoA (M00307)
